One subsystem of blankName (JBiaggi/GECKO), a genome-scale metabolic model of Yarrowia lipolytica CLIB122: 6 reactions.

1. H2O transport, cytoplasm-Golgi membrane
   H2O [cytoplasm] ⇌ H2O [Golgi membrane]

2. phosphate transport, cytoplasm-Golgi membrane
   phosphate [cytoplasm] ⇌ phosphate [Golgi membrane]

3. H+ transport, cytoplasm-Golgi membrane
   H+_p+1 [cytoplasm] ⇌ H+_p+1 [Golgi membrane]

4. carbon dioxide transport, cytoplasm-Golgi membrane
   carbon dioxide [cytoplasm] ⇌ carbon dioxide [Golgi membrane]

5. ATP transport, cytoplasm-Golgi membrane
   ATP [cytoplasm] ⇌ ATP [Golgi membrane]

6. ADP transport, cytoplasm-Golgi membrane
   ADP [cytoplasm] ⇌ ADP [Golgi membrane]

Subsystem: Transport, Golgi membrane